SRR9222218.asm1 (Gibbons-Lab/2021_microbiome_course_data): Glyoxylate Metabolism
Organism: an organism or community that the file does not name
3 reactions and 6 genes.
The model file names no subsystems; reactions are grouped by the subsystem or pathway that their identifiers have in BiGG, VMH, KEGG or MetaCyc, so a group may be only a fragment of its pathway.

- ATP + (R)-Glycerate -> 3-Phospho-D-glycerate + ADP + H+ in the cytosol. Glycerate kinase (EC 2.7.1.31), encoded by k141_239_9. Rhea 23516, 23517; KEGG R01514; MetaNetX MNXR100328.
- Glyoxylate + H+ + NADH -> Glycolate + NAD+ in the cytosol. Glycolate dehydrogenase (NAD) (EC 1.1.1.26, 1.1.1.29, 1.1.1.79), encoded by k141_111_13 or k141_151_15 or k141_214_62 or k141_41_4. Rhea 18229, 18230; KEGG R00717; MetaNetX MNXR100331.
- Glyoxylate + H+ + NADPH -> Glycolate + NADP+ in the cytosol. Glycolate dehydrogenase (NADP) (EC 1.1.1.79), encoded by k141_111_13 or k141_151_13 or k141_151_15 or k141_214_62 or k141_41_4. Rhea 10992, 10993; KEGG R00465; MetaNetX MNXR100332.

Genes: k141_239_9, k141_111_13, k141_151_15, k141_214_62, k141_41_4, k141_151_13